Lactobacillus salivarius strain CCuG47171 (Tjmoutinho/Lactobacillus): Starch and sucrose metabolism
Organism: Ligilactobacillus salivarius
6 reactions and 6 genes.
The model file names no subsystems; reactions are grouped by the subsystem or pathway that their identifiers have in BiGG, VMH, KEGG or MetaCyc, so a group may be only a fragment of its pathway.

1. ATP:alpha-D-glucose-1-phosphate adenylyltransferase, EC 2.7.7.27
   ATP + Glucose-1-phosphate ⇌ PPi + ADPglucose  (cytosol)
   Genes: 1624__SBML_DOT=SBML_DOT__peg_._392 and 1624__SBML_DOT=SBML_DOT__peg_._393

2. alpha,alpha-Trehalose:orthophosphate beta-D-glucosyltransferase, EC 2.4.1.64
   Phosphate + TRHL ⇌ D-Glucose + beta-D-Glucose 1-phosphate  (cytosol)
   Genes: 1624__SBML_DOT=SBML_DOT__peg_._380

3. Maltose:phosphate 1-beta-D-glucosyltransferase, EC 2.4.1.8
   Phosphate + Maltose ⇌ D-Glucose + beta-D-Glucose 1-phosphate  (cytosol)
   Genes: 1624__SBML_DOT=SBML_DOT__peg_._380

4. alpha,alpha-Trehalose-6-phosphate phosphoglucohydrolase, EC 3.2.1.122, 3.2.1.93
   H2O + Trehalose 6-phosphate ⇌ D-Glucose + D-glucose-6-phosphate  (cytosol)
   Genes: 1624__SBML_DOT=SBML_DOT__peg_._702

5. beta-D-Glucose 1-phosphate 1,6-phosphomutase, EC 5.4.2.6
   beta-D-Glucose 1-phosphate ⇌ beta-D-Glucose 6-phosphate  (cytosol)
   Genes: 1624__SBML_DOT=SBML_DOT__peg_._379 or 1624__SBML_DOT=SBML_DOT__peg_._379

6. 3-phospho-D-glyceroyl-phosphate:alpha-D-glucose-1-phosphate 6-phosphotransferase, EC 2.7.1.106
   H+ + Glucose-1-phosphate + 1,3-Bisphospho-D-glycerate ⇌ 3-Phosphoglycerate + alpha-D-glucose-1,6-biphosphate  (cytosol)
   Genes: 1624__SBML_DOT=SBML_DOT__peg_._2038

Genes: 1624__SBML_DOT=SBML_DOT__peg_._392, 1624__SBML_DOT=SBML_DOT__peg_._393, 1624__SBML_DOT=SBML_DOT__peg_._380, 1624__SBML_DOT=SBML_DOT__peg_._2038, 1624__SBML_DOT=SBML_DOT__peg_._379, 1624__SBML_DOT=SBML_DOT__peg_._702